Faecimonas_gallistercoris_corn_gapFilled_adapted (ParkinsonLab/Chicken_microbiome): glycolysis II (from fructose 6-phosphate)
Organism: an organism or community that the file does not name
13 reactions and 5 genes.

1. 2-phospho-D-glycerate hydro-lyase (phosphoenolpyruvate-forming), EC 4.2.1.11
   2-Phospho-D-glycerate <-> H2O + Phosphoenolpyruvate  (cytosol)
   Genes: k141_346_21141_22346

2. ATP:pyruvate 2-O-phosphotransferase, EC 2.7.1.40
   H+ + ADP + Phosphoenolpyruvate -> ATP + Pyruvate  (cytosol)
   Genes: k141_396_14460_13048

3. GTP:pyruvate 2-O-phosphotransferase, EC 2.7.1.40
   H+ + Phosphoenolpyruvate + GDP -> Pyruvate + GTP  (cytosol)
   Genes: k141_396_14460_13048

4. CTP:pyruvate 2-O-phosphotransferase, EC 2.7.1.40
   H+ + Phosphoenolpyruvate + CDP -> Pyruvate + CTP  (cytosol)
   Genes: k141_396_14460_13048

5. UTP:pyruvate 2-O-phosphotransferase, EC 2.7.1.40
   H+ + UDP + Phosphoenolpyruvate -> Pyruvate + UTP  (cytosol)
   Genes: k141_396_14460_13048

6. ITP:pyruvate 2-O-phosphotransferase, EC 2.7.1.40
   H+ + Phosphoenolpyruvate + IDP -> Pyruvate + ITP  (cytosol)
   Genes: k141_396_14460_13048

7. dATP:pyruvate 2-O-phosphotransferase, EC 2.7.1.40
   H+ + Phosphoenolpyruvate + dADP -> Pyruvate + dATP  (cytosol)
   Genes: k141_396_14460_13048

8. dGTP:pyruvate 2-O-phosphotransferase, EC 2.7.1.40
   H+ + Phosphoenolpyruvate + dGDP -> Pyruvate + dGTP  (cytosol)
   Genes: k141_396_14460_13048

9. NTP:pyruvate O2-phosphotransferase, EC 2.7.1.40
   H+ + Phosphoenolpyruvate + NDP -> Pyruvate + NTP  (cytosol)
   Genes: k141_396_14460_13048

10. D-Glyceraldehyde-3-phosphate:NAD+ oxidoreductase(phosphorylating), EC 1.2.1.12
   Phosphate + NAD + Glyceraldehyde3-phosphate <-> H+ + NADH + 1,3-Bisphospho-D-glycerate  (cytosol)
   Genes: k141_401_24429_25421

11. ATP:3-phospho-D-glycerate 1-phosphotransferase, EC 2.7.2.3
   ATP + 3-Phosphoglycerate <-> ADP + 1,3-Bisphospho-D-glycerate  (cytosol)
   Genes: k141_401_25512_26678

12. 2-Phospho-D-glycerate 2,3-phosphomutase, EC 5.4.2.12
   2-Phospho-D-glycerate <-> 3-Phosphoglycerate  (cytosol)
   Genes: k141_401_31743_33230

13. 3-Phospho-D-erythronate hydro-lyase, EC 4.2.1.11
   3-Phospho-D-erythronate <-> H2O + Phosphoenol-4-deoxy-3-tetrulosonate  (cytosol)
   Genes: k141_346_21141_22346

Genes: k141_396_14460_13048, k141_346_21141_22346, k141_401_24429_25421, k141_401_25512_26678, k141_401_31743_33230